Peptidoglycan biosynthesis in Bacteroidales bacterium UBA6397
Subsystem of 1950692.0 (lanl/friendlyNets), a genome-scale metabolic model of Bacteroidales bacterium UBA6397. It holds 6 reactions and 7 genes.
The model file names no subsystems; reactions are grouped by the subsystem or pathway that their identifiers have in BiGG, VMH, KEGG or MetaCyc, so a group may be only a fragment of its pathway.

1. Undecaprenyl-diphospho-N-acetylmuramoyl-(N-acetylglucosamine)-L-alanyl-gamma-D-glutamyl-L-lysyl-D-alanyl-D-alanine:ammonia ligase (ADP-forming), EC 6.3.5.-
   Undecaprenyl-diphospho-N-acetylmuramoyl-(N-acetylglucosamine)-L-alanyl-gamma-D-glutamyl-L-lysyl-D-alanyl-D-alanine + ATP + NH3 -> Undecaprenyl-diphospho-N-acetylmuramoyl-(N-acetylglucosamine)-L-alanyl-D-isoglutaminyl-L-lysyl-D-alanyl-D-alanine + ADP + Phosphate + H+  (cytosol)
   Genes: MDA3823740.1

2. UDP-N-acetylmuramoyl-L-alanyl-D-glutamyl-L-lysine:alanyl-D-alanine, EC 6.3.2.10
   Ala-Ala + UDP-N-acetylmuramoyl-L-alanyl-gamma-D-glutamyl-L-lysine + ATP -> ADP + Phosphate + H+ + UDPMurAc(oyl-L-Ala-D-gamma-Glu-L-Lys-D-Ala-D-Ala)  (cytosol)
   Genes: MDA3823062.1 or MDA3821583.1 or MDA3823487.1

3. UDPMurAc(oyl-L-Ala-D-gamma-Glu-L-Lys-D-Ala-D-Ala):undecaprenyl-phosphate phospho-N-acetylmuramoyl-pentapeptide-transferase, EC 2.7.8.13
   Undecaprenylphosphate + UDPMurAc(oyl-L-Ala-D-gamma-Glu-L-Lys-D-Ala-D-Ala) <-> MurAc(oyl-L-Ala-D-gamma-Glu-L-Lys-D-Ala-D-Ala)-diphospho- undecaprenol + UMP  (cytosol)
   Genes: MDA3821582.1 or MDA3823564.1

4. UDP-N-acetylmuramoyl-L-alanyl-gamma-D-glutamyl-meso-2,6-diaminopimeloyl-D-alanyl-D-alanine:undecaprenyl-phosphate phospho-N-acetylmuramoyl-pentapeptide-transferase, EC 2.7.8.13
   UDP-N-acetylmuramoyl-L-alanyl-D-glutamyl-6-carboxy-L-lysyl-D-alanyl- D-alanine + Undecaprenylphosphate <-> Undecaprenyl-diphospho-N-acetylmuramoyl-L-alanyl-D-glutamyl-meso-2-6-diaminopimeloyl-D-alanyl-D-alanine + UMP  (cytosol)
   Genes: MDA3821582.1 or MDA3823564.1

5. UDP-N-acetyl-D-glucosamine:undecaprenyl-diphospho-N-acetylmuramoyl-L-alanyl-gamma-D-glutamyl-meso-2,6-diaminopimeloyl-D-alanyl-D-alanine 4-beta-N-acetylglucosaminlytransferase, EC 2.4.1.227
   UDP-N-acetylglucosamine + Undecaprenyl-diphospho-N-acetylmuramoyl-L-alanyl-D-glutamyl-meso-2-6-diaminopimeloyl-D-alanyl-D-alanine -> UDP + Undecaprenyl-diphospho-N-acetylmuramoyl--N-acetylglucosamine-L-ala-D-glu-meso-2-6-diaminopimeloyl-D-ala-D-ala  (cytosol)

6. Undecaprenyl-diphosphate phosphohydrolase, EC 3.6.1.27
   H2O + Bactoprenyl diphosphate -> Phosphate + 2 H+ + Undecaprenylphosphate  (cytosol)
   Genes: MDA3822940.1

Genes: MDA3821582.1, MDA3823564.1, MDA3823740.1, MDA3823062.1, MDA3821583.1, MDA3823487.1, MDA3822940.1